One subsystem of 1156433.12 (emmamglass/ProbioticsAndWomensHealth), a genome-scale metabolic model of Streptococcus ilei: 16 reactions and 21 genes.
The model file names no subsystems; reactions are grouped by the subsystem or pathway that their identifiers have in BiGG, VMH, KEGG or MetaCyc, so a group may be only a fragment of its pathway.
Identifiers like mbj:KQ51_01759 are KEGG genes, often of other species, which seem to stand in for this genome's matching genes.

reaction | equation | compartment | EC | gene rule | PMID
Ribokinase | D-Ribose + ATP ⇌ ribose-5-phosphate + ADP + H+ | cytosol | 2.7.1.15 | mbj:KQ51_01759 or orb:IPMB12_04020 or svi:Svir_18020 | -
5-phosphoribose isomerase | ribose-5-phosphate ⇌ D-Ribulose5-phosphate | cytosol | 5.3.1.6 | sig:N596_01995 | -
Phosphogluconate Dehydrogenase (Decarboxylating) | 6-Phospho-D-gluconate + NADP ⇌ D-Ribulose5-phosphate + NADPH + CO2 | cytosol | 1.1.1.351, 1.1.1.44 | snu:SPNA45_01674 or sig:N596_05120 | -
Erythrose-4-Phosphate Epimerase | D-Ribulose5-phosphate ⇌ D-Xylulose5-phosphate | cytosol | 5.1.3.1 | ski:D7D50_04100 | -
D-Xylulose 5-Phosphate D-Glyceraldehyde-3-Phosphate-Lyase (Adding Phosphate; Acetyl-Phosphate-Forming) | D-Xylulose5-phosphate + Phosphate → H2O + Glyceraldehyde3-phosphate + Acetylphosphate | cytosol | 4.1.2.22, 4.1.2.9 | sip:N597_07365 | -
2-Deoxy-D-Ribose-5-Phosphate Acetaldehyde-Lyase (D-Glyceraldehyde-3-Phosphate-Forming) | deoxyribose-5-phosphate ⇌ Acetaldehyde + Glyceraldehyde3-phosphate | cytosol | 4.1.2.4 | sig:N596_03865 | -
Transketolase | D-Xylulose5-phosphate + alpha-D-Ribose 5-phosphate ⇌ Sedoheptulose7-phosphate + Glyceraldehyde3-phosphate | cytosol | 2.2.1.1 | apv:Apar_0129 | -
D-Fructose 6-phosphate:D-glyceraldehyde-3-phosphate glycolaldehyde transferase | D-Xylulose5-phosphate + D-Erythrose4-phosphate ⇌ Glyceraldehyde3-phosphate + 6-O-phosphonato-beta-D-fructofuranose | cytosol | 2.2.1.1 | apv:Apar_0129 | -
D-Arabino-Hex-3-Ulose-6-Phosphate Isomerase | D-arabino-6-Phospho-hex-3-ulose ⇌ 6-O-phosphonato-beta-D-fructofuranose | cytosol | 5.3.1.27 | mst:Msp_0247 | -
5-phosphoribose pyrophosphorylase | ATP + ribose-5-phosphate ⇌ AMP + H+ + PRPP | cytosol | 2.7.6.1 | sip:N597_03975 or sig:N596_07430 | -
Phosphoglucomutase | Ribose 1-phosphate ⇌ alpha-D-Ribose 5-phosphate | cytosol | 5.4.2.2, 5.4.2.7 | salx:SALLE_v1c03860 or sig:N596_02000 or sig:N596_02300 | -
2-Deoxy-D-ribose 1-phosphate 1,5-phosphomutase | deoxyribose-1-phosphate ⇌ deoxyribose-5-phosphate | cytosol | 5.4.2.7 | sig:N596_02000 | -
Deoxyribokinase | deoxyribose-5-phosphate + ADP + H+ ⇌ Thyminose + ATP | cytosol | 2.7.1.15 | mbj:KQ51_01759 or orb:IPMB12_04020 or svi:Svir_18020 | -
ATP:(R)-glycerate 2-phosphotransferase | Glycerate + ATP ⇌ ADP + H+ + 2-Phospho-D-glycerate | cytosol | 2.7.1.-, 2.7.1.165, 2.7.1.31 | ski:D7D50_06500 or caer:CSV91_07250 | -
6-phosphoglucose dehydrogenase | NADP + beta-D-Glucose 6-phosphate ⇌ NADPH + H+ + 6-phospho-D-glucono-1-5-lactone | cytosol | 1.1.1.49 | ski:D7D50_06245 | -
6-Phosphogluconolactonase | 6-phospho-D-glucono-1-5-lactone + H2O ⇌ H+ + 6-Phospho-D-gluconate | cytosol | 3.1.1.31 | scc:Spico_0154 or sip:N597_05995 | -

Subsystem: Pentose phosphate pathway